AGORA2 Pseudoalteromonas arctica A 37 1 2: CoA synthesis
Organism: Pseudoalteromonas arctica A 37 1 2
11 reactions and 9 genes.
Reactions are grouped by the subsystem they have in other AGORA2 strains.

- 3-methyl-2-oxobutanoate + H2O + 5,10-Methylenetetrahydrofolate -> 2-Dehydropantoate + 5,6,7,8-Tetrahydrofolate in the cytoplasm. 3-methyl-2-oxobutanoate hydroxymethyltransferase (EC 2.1.2.11), encoded by panB.
- 2-Dehydropantoate + H+ + NADPH <-> NADP+ + (R)-Pantoate in the cytoplasm. 2 dehydropantoate 2 reductase (EC 1.1.1.169), encoded by ilvC or PARC_RS04175.
- beta-alanine + ATP + (R)-Pantoate -> AMP + H+ + (R)-Pantothenate + Diphosphate in the cytoplasm. pantothenate synthase (EC 6.3.2.1), encoded by panC.
- ATP + (R)-Pantothenate -> D-4-Phosphopantothenate + ADP + H+ in the cytoplasm. Pantothenate Kinase (EC 2.7.1.33), encoded by PARC_RS00600.
- D-4-Phosphopantothenate + ATP + L-cysteine -> N-((R)-4-Phosphopantothenoyl)-L-cysteine + AMP + H+ + Diphosphate in the cytoplasm. Phosphopantothenate-Cysteine Ligase (EC 6.3.2.-, 6.3.2.5), encoded by coaBC.
- N-((R)-4-Phosphopantothenoyl)-L-cysteine + H+ -> CO2 + Pantetheine 4-phosphate in the cytoplasm. Phosphopantothenoylcysteine Decarboxylase (EC 4.1.1.36), encoded by coaBC and coaBC.
- ATP + H+ + Pantetheine 4-phosphate -> Dephospho-CoA + Diphosphate in the cytoplasm. Phosphopantetheine Adenylyltransferase (Ec 2.7.7.3), encoded by coaD.
- ATP + Dephospho-CoA -> ADP + CoA + H+ in the cytoplasm. Dephospho Coenzyme A Kinase (EC 2.7.1.24), encoded by coaE.
- D-4-Phosphopantothenate + CTP + L-cysteine -> N-((R)-4-Phosphopantothenoyl)-L-cysteine + CMP + H+ + Diphosphate in the cytoplasm. (R)-4-Phosphopantothenate:L-Cysteine Ligase Ec:6.3.2.5, encoded by coaBC.
- apoprotein + CoA -> acyl carrier protein + H+ + adenosine 3,5-bismonophosphate(4-) in the cytoplasm. acyl-carrier protein synthase (EC 2.7.8.7), no gene assigned.
- acyl carrier protein + H2O -> apoprotein + H+ + Pantetheine 4-phosphate in the cytoplasm. [acyl-carrier-protein] phosphodiesterase (EC 3.1.4.14), encoded by PARC_RS03525.